One subsystem of Path2Models BMID000000140645, a genome-scale metabolic model of Bacillus pumilus (strain SAFR-032): 17 reactions and 19 genes.
The model assigns no subsystems; reactions are grouped by the KEGG pathway of their KEGG reaction, so a group may be only a fragment of its pathway. Arrows are two-way because the pipeline did not curate directions.

1. 4-(2-carboxyphenyl)-4-oxobutanoyl-CoA dehydratase (cyclizing), EC 4.1.3.36
   H2O + 1,4-dihydroxy-2-naphthoyl-CoA(4-) <-> H(+) + 4-(2'-carboxyphenyl)-4-oxobutyryl-CoA  (intracellular)
   Genes: menB [BPUM_2716] or MetaCyc_GH6N_2774_MONOMER

2. O-Succinylbenzoate:CoA ligase (AMP-forming), EC 6.2.1.26
   diphosphate(3-) + AMP + 4-(2'-carboxyphenyl)-4-oxobutyryl-CoA <-> CoA + 2-succinatobenzoate + ATP  (intracellular)
   Genes: BPUM_RS13515 [BPUM_2715] or MetaCyc_GH6N_2772_MONOMER or MetaCyc_GH6N_2773_MONOMER

3. (1R,6R)-6-hydroxy-2-succinylcyclohexa-2,4-diene-1-carboxylate hydrolyase (2-succinylbenzoate-forming), EC 4.2.1.113
   2-succinatobenzoate + H2O <-> (1R,6R)-2-(3-carboxylatopropanoyl)-6-hydroxycyclohexa-2,4-diene-1-carboxylate  (intracellular)
   Genes: menC [BPUM_2714] or MetaCyc_GH6N_2772_MONOMER

4. 2-succinyl-6-hydroxy-2,4-cyclohexadiene-1-carboxylate synthase, EC 4.2.99.20
   (1R,6R)-2-(3-carboxylatopropanoyl)-6-hydroxycyclohexa-2,4-diene-1-carboxylate + pyruvate <-> 2-succinyl-5-enolpyruvyl-6-hydroxy-3-cyclohexene-1-carboxylate  (intracellular)
   Genes: menH [BPUM_2717] or MetaCyc_GH6N_2775_MONOMER

5. 2-succinyl-5-enolpyruvyl-6-hydroxy-3-cyclohexene-1-carboxylate synthase, EC 2.2.1.9
   H(+) + 2-oxoglutarate + isochorismate(2-) <-> CO(2) + 2-succinyl-5-enolpyruvyl-6-hydroxy-3-cyclohexene-1-carboxylate  (intracellular)
   Genes: menD [BPUM_2718] or MetaCyc_GH6N_2776_MONOMER

6. all-trans-polyprenyl diphosphate:1,4-dihydroxy-2-naphthoate polyprenyltransferase, EC 2.5.1.74
   1,4-dihydroxy-2-naphthoate + all-trans-Octaprenyl diphosphate <-> diphosphate(3-) + CO(2) + 2-Demethylmenaquinone  (intracellular)
   Genes: BPUM_RS13540 [BPUM_2720]

7. S-adenosyl-L-methione:demethylmenaquinone methyltransferase, EC 2.1.1.163
   H(+) + S-adenosyl-L-homocysteine + Menaquinone <-> S-adenosyl-L-methionine + 2-Demethylmenaquinone  (intracellular)
   Genes: BPUM_RS10065 [BPUM_2006]

8. R06859, EC 2.1.1.163
   H(+) + Phylloquinone + S-adenosyl-L-homocysteine <-> S-adenosyl-L-methionine + demethylphylloquinone  (intracellular)
   Genes: BPUM_RS10065 [BPUM_2006]

9. R06858, EC 2.5.1.-
   1,4-dihydroxy-2-naphthoate + Phytyl diphosphate <-> diphosphate(3-) + CO(2) + demethylphylloquinone  (intracellular)
   Genes: BPUM_RS13540 [BPUM_2720]

10. R08774, EC 2.1.1.201
   S-adenosyl-L-homocysteine + 2-Polyprenyl-3-methyl-6-methoxy-1,4-benzoquinone <-> S-adenosyl-L-methionine + 2-Polyprenyl-6-methoxy-1,4-benzoquinone  (intracellular)
   Genes: BPUM_RS10065 [BPUM_2006]

11. methyltransferase, EC 2.1.1.163, 2.1.1.201
   H(+) + S-adenosyl-L-homocysteine + 2-Octaprenyl-3-methyl-6-methoxy-1,4-benzoquinone <-> S-adenosyl-L-methionine + 6-methoxy-2-octaprenyl-1,4-benzoquinone  (intracellular)
   Genes: BPUM_RS10065 [BPUM_2006]

12. chorismate hydroxymutase, EC 5.4.4.2, 5.4.99.6
   chorismate(2-) <-> isochorismate(2-)  (intracellular)
   Genes: BPUM_RS13535 [BPUM_2719] or MetaCyc_GH6N_2777_MONOMER

13. NADH:menaquinone oxidoreductase, EC 1.6.5.2
   H(+) + NADH(2-) + Menaquinone <-> NAD(+) + Menaquinol  (intracellular)
   Genes: BPUM_RS02025 [BPUM_0365] or BPUM_RS12920 [BPUM_2597]

14. NADH:phylloquinone oxidoreductase, EC 1.6.5.2
   H(+) + NADH(2-) + Phylloquinone <-> phyllohydroquinone + NAD(+)  (intracellular)
   Genes: BPUM_RS02025 [BPUM_0365] or BPUM_RS12920 [BPUM_2597]

15. L-tyrosine:2-oxoglutarate aminotransferase, EC 2.6.1.1, 2.6.1.5, 2.6.1.57, 2.6.1.9
   2-oxoglutarate + L-tyrosine zwitterion <-> 3-(4-hydroxyphenyl)pyruvate + L-glutamate  (intracellular)
   Genes: hisC [BPUM_1993] or MetaCyc_GH6N_2050_MONOMER

16. 1,4-dihydroxy-2-naphthoyl-CoA hydrolase, EC 3.1.2.28
   H2O + 1,4-dihydroxy-2-naphthoyl-CoA(4-) <-> H(+) + CoA + 1,4-dihydroxy-2-naphthoate  (intracellular)

17. 4-Hydroxybenzoyl-CoA hydrolase, EC 3.1.2.23
   H2O + 4-hydroxybenzoyl-CoA(4-) <-> H(+) + CoA + 4-hydroxybenzoate  (intracellular)
   Genes: MetaCyc_GH6N_1759_MONOMER

Genes: menH, MetaCyc_GH6N_2775_MONOMER, menB, MetaCyc_GH6N_2774_MONOMER, BPUM_RS13515, MetaCyc_GH6N_2772_MONOMER, MetaCyc_GH6N_2773_MONOMER, menC, menD, MetaCyc_GH6N_2776_MONOMER, BPUM_RS13535, MetaCyc_GH6N_2777_MONOMER, BPUM_RS10065, BPUM_RS13540, BPUM_RS02025, BPUM_RS12920, hisC, MetaCyc_GH6N_2050_MONOMER, MetaCyc_GH6N_1759_MONOMER

Subsystem: Ubiquinone and other terpenoid-quinone biosynthesis